De Novo Triacylglycerol Biosynthesis TG(22:0/24:0/18:1(11Z)) (SMP0169467)

Organism: Rattus norvegicus
Category: Metabolite Pathway / Metabolic
Propagated by homology from SMP0019614

Reactions among these elements
1. Dihydroxyacetone phosphate + NADH => Glycerol 3-phosphate + NAD; enzyme: Glycerol-3-phosphate dehydrogenase [NAD(+)], cytoplasmic
2. Docosanoyl-CoA + Glycerol 3-phosphate => Coenzyme A + LysoPA(22:0/0:0); enzyme: Glycerol-3-phosphate acyltransferase (Gpat2)
3. LysoPA(22:0/0:0) + Tetracosanoyl-CoA   => Coenzyme A + PA(22:0/24:0); enzyme: 1-Acyl-sn-glycerol-3-phosphate acyltransferase
4. PA(22:0/24:0) + Water => DG(22:0/24:0/0:0) + Phosphate; enzyme: Phosphatidate phosphatase
5. DG(22:0/24:0/0:0) + cis-Vaccenoyl-CoA => TG(22:0/24:0/18:1(11Z)) + Coenzyme A; enzyme: Diacylglycerol O-acyltransferase

Proteins
Glycerol-3-phosphate dehydrogenase [NAD(+)], cytoplasmic (Gpd1, Q5I0F4)

Metabolites
cis-Vaccenoyl-CoA; Coenzyme A; DG(22:0/24:0/0:0); Dihydroxyacetone phosphate; Docosanoyl-CoA; Glycerol 3-phosphate; Hydrogen Ion; LysoPA(22:0/0:0); NAD; NADH; PA(22:0/24:0); Phosphate; Tetracosanoyl-CoA  ; TG(22:0/24:0/18:1(11Z)); Water

Description
A triglyceride (TG, triacylglycerol, TAG, or triacylglyceride) is an ester derived from glycerol and three fatty acids. Triglycerides are the main constituents of body fat in humans and other animals, as well as vegetable fat. They are also present in the blood to enable the bidirectional transference of adipose fat and blood glucose from the liver, and are a major component of human skin oils. (Wikipedia) De novo biosynthesis of triglycerides is also known as the phosphatidic acid pathway, and it is mainly associated with the liver and adipose tissue. All membrane-localized enzymes are coloured dark green in the image. First, dihydroxyacetone phosphate (or glycerone phosphate) from glycolysis is used by the cytosolic enzyme glycerol-3-phosphate dehydrogenase [NAD(+)] to synthesize sn-glycerol 3-phosphate. Second, the mitochondrial outer membrane enzyme glycerol-3-phosphate acyltransferase esterifies an acyl-group to the sn-1 position of sn-glycerol 3-phosphate to form 1-acyl-sn-glycerol 3-phosphate (lysophosphatidic acid or LPA). The next three steps are localized to the endoplasmic reticulum membrane. The enzyme 1-acyl-sn-glycerol-3-phosphate acyltransferase converts LPA into phosphatidic acid (1,2-diacyl-sn-glycerol 3-phosphate) by esterifying an acyl-group to the sn-2 position of the glycerol backbone. Next, magnesium-dependent phosphatidate phosphatase catalyzes the conversion of phosphatidic acid into diacylglycerol. Last, the enzyme diacylglycerol O-acyltransferase synthesizes triacylglycerol from diacylglycerol and a fatty acyl-CoA.

References
PMID 15057822, PMID 22673903